One subsystem of AAA023J06_SEED_model (celawson87/reverseEcology), a genome-scale metabolic model of an organism or community that the file does not name: 4 reactions and 3 genes.
The model file names no subsystems; reactions are grouped by the subsystem or pathway that their identifiers have in BiGG, VMH, KEGG or MetaCyc, so a group may be only a fragment of its pathway.

- ATP + NH3 + Undecaprenyl-diphospho-N-acetylmuramoyl-(N-acetylglucosamine)-L-alanyl-gamma-D-glutamyl-L-lysyl-D-alanyl-D-alanine => H+ + Phosphate + Undecaprenyl-diphospho-N-acetylmuramoyl-(N-acetylglucosamine)-L-alanyl-D-isoglutaminyl-L-lysyl-D-alanyl-D-alanine + ADP in the cytosol_0. Undecaprenyl-diphospho-N-acetylmuramoyl-(N-acetylglucosamine)- (EC 6.3.1.2), encoded by kb|g.261661.CDS.431.
- Bactoprenyl diphosphate + H2O => H+ + Phosphate + Undecaprenylphosphate in the cytosol_0. Undecaprenyl-diphosphate phosphohydrolase (EC 3.6.1.27), encoded by kb|g.261661.CDS.678.
- UDP-N-acetylmuramoyl-L-alanyl-D-glutamyl-6-carboxy-L-lysyl-D-alanyl- D-alanine + Undecaprenylphosphate <=> Undecaprenyl-diphospho-N-acetylmuramoyl-L-alanyl-D-glutamyl-meso-2-6-diaminopimeloyl-D-alanyl-D-alanine + UMP in the cytosol_0. UDPMurAc(oyl-L-Ala-D-gamma-Glu-L-Lys-D-Ala-D-Ala):undecaprenyl- (EC 2.7.8.13), encoded by kb|g.261661.CDS.359.
- UDPMurAc(oyl-L-Ala-D-gamma-Glu-L-Lys-D-Ala-D-Ala) + Undecaprenylphosphate <=> UMP + MurAc(oyl-L-Ala-D-gamma-Glu-L-Lys-D-Ala-D-Ala)-diphospho- undecaprenol in the cytosol_0. UDPMurAc(oyl-L-Ala-D-gamma-Glu-L-Lys-D-Ala-D-Ala):undecaprenyl- (EC 2.7.8.13), encoded by kb|g.261661.CDS.359.

Genes: kb|g.261661.CDS.431, kb|g.261661.CDS.678, kb|g.261661.CDS.359

Subsystem: Peptidoglycan biosynthesis